Streptomycin biosynthesis in Lentilactobacillus buchneri ATCC 11577
Subsystem of Lactobacillus buchneri ATCC 11577 (Tjmoutinho/Lactobacillus), a genome-scale metabolic model of Lentilactobacillus buchneri ATCC 11577. It holds 4 reactions and 5 genes.
The model file names no subsystems; reactions are grouped by the subsystem or pathway that their identifiers have in BiGG, VMH, KEGG or MetaCyc, so a group may be only a fragment of its pathway.

1. dTDPglucose 4,6-hydro-lyase (rxn01997_c), EC 4.2.1.46
   dTDPglucose => H2O + dTDP-4-oxo-6-deoxy-D-glucose  (cytosol)
   Genes: 525318_._3_._peg_._690

2. 1D-myo-Inositol 3-phosphate phosphohydrolase (rxn00883_c), EC 3.1.3.25
   H2O + Inositol 3-phosphate => Phosphate + L-Inositol  (cytosol)
   Genes: 525318_._3_._peg_._2541

3. ATP:streptomycin 6-phosphotransferase (rxn01593_c), EC 2.7.1.72
   ATP + Streptomycin <=> ADP + Streptomycin 6-phosphate  (cytosol)
   Genes: 525318_._3_._peg_._1294 or 525318_._3_._peg_._2345

4. ATP:D-glucose 6-phosphotransferase (rxn00216_c), EC 2.7.1.1, 2.7.1.2
   ATP + D-Glucose <=> ADP + H+ + D-glucose-6-phosphate  (cytosol)
   Genes: 525318_._3_._peg_._2260